# Integrated stress response (ISR) signaling pathway - Helicobacter pylori 52
KEGG pathway hpz04156
Organism: Helicobacter pylori 52 (Prokaryotes > Bacteria > Campylobacterota > Helicobacter)
Projected from a reference pathway through KEGG orthologs, so not all of it need apply to this organism.
Class: Cellular Processes > Cell growth and death

Genes
- dnaK (HPKB_0121): chaperone and heatshock protein 70 [K04043]
- groEL (HPKB_0013): chaperonin GroEL [K04077; EC 5.6.1.7]
- htpG (HPKB_0218): heat shock protein 90 [K04079]
